A KEGG organism pathway
Organism: Pectobacterium atrosepticum SCRI1043 (Prokaryotes > Bacteria > Enterobacteria > Pectobacterium)
Derived from the reference map by orthology, which does not show that the pathway is active here.

[Reaction sequence 1]
1. Phosphatidate => CDP-diacylglycerol. CTP + Phosphatidate <=> Diphosphate + CDP-diacylglycerol (R01799, EC 2.7.7.41). Catalysed by phosphatidate cytidylyltransferase: cdsA (ECA1037).
2. CDP-diacylglycerol => Phosphatidylserine. CDP-diacylglycerol + L-Serine <=> CMP + Phosphatidylserine (R01800, EC 2.7.8.8). Catalysed by CDP-diacylglycerol---serine O-phosphatidyltransferase: pssA (ECA3520).
3. Phosphatidylserine => Phosphatidylethanolamine. Phosphatidylserine <=> Phosphatidylethanolamine + CO2 (R02055, EC 4.1.1.65). Catalysed by phosphatidylserine decarboxylase: psd (ECA3966).

[Further reactions]
  1,2-Diacyl-sn-glycerol => Phosphatidate. ATP + 1,2-Diacyl-sn-glycerol <=> ADP + Phosphatidate (R02240, EC 2.7.1.107). Catalysed by diacylglycerol kinase (ATP): dgkA (ECA0629).
  Phosphatidylcholine => 1-Acyl-sn-glycero-3-phosphocholine. Phosphatidylcholine + H2O <=> 1-Acyl-sn-glycero-3-phosphocholine + Fatty acid (R01315, EC 3.1.1.4). Catalysed by phospholipase A1/A2: pldA (ECA4173).
  Phosphatidylcholine => 2-Acyl-sn-glycero-3-phosphocholine. Phosphatidylcholine + H2O <=> 2-Acyl-sn-glycero-3-phosphocholine + Fatty acid (R01316, EC 3.1.1.32). Catalysed by phospholipase A1/A2: pldA.
  sn-Glycero-3-phosphocholine => sn-Glycerol 3-phosphate + Choline. sn-Glycero-3-phosphocholine + H2O <=> Choline + sn-Glycerol 3-phosphate (R01030, EC 3.1.4.46). Catalysed by glycerophosphoryl diester phosphodiesterase: glpQ (ECA4167), ugpQ (ECA4318), ECA2428.
  sn-Glycerol 3-phosphate <=> Glycerone phosphate. sn-Glycerol 3-phosphate + NAD+ <=> Glycerone phosphate + NADH + H+ (R00842, EC 1.1.1.94). Catalysed by glycerol-3-phosphate dehydrogenase (NAD(P)+): gpsA (ECA0173).
  1-Acyl-sn-glycerol 3-phosphate => Phosphatidate. Phosphatidate + CoA <=> 1-Acyl-sn-glycerol 3-phosphate + Acyl-CoA (R02241, EC 2.3.1.51). Catalysed by 1-acyl-sn-glycerol-3-phosphate acyltransferase: plsC (ECA0346).
  sn-Glycerol 3-phosphate <=> Glycerone phosphate. sn-Glycerol 3-phosphate + NADP+ <=> Glycerone phosphate + NADPH + H+ (R00844, EC 1.1.1.94). Catalysed by glycerol-3-phosphate dehydrogenase (NAD(P)+): gpsA.
  sn-Glycerol 3-phosphate <=> Glycerone phosphate. sn-Glycerol 3-phosphate + FAD <=> Glycerone phosphate + FADH2 (R00848, EC 1.1.5.3). Catalysed by glycerol-3-phosphate dehydrogenase: glpA (ECA4165), glpD (ECA4141); glycerol-3-phosphate dehydrogenase subunit B: glpB (ECA4164); glycerol-3-phosphate dehydrogenase subunit C: glpC (ECA4163).
  sn-Glycerol 3-phosphate => 1-Acyl-sn-glycerol 3-phosphate. sn-Glycerol 3-phosphate + Acyl-CoA <=> 1-Acyl-sn-glycerol 3-phosphate + CoA (R00851, EC 2.3.1.15). Catalysed by glycerol-3-phosphate O-acyltransferase: plsB (ECA0628).
  sn-Glycerol 3-phosphate => 1-Acyl-sn-glycerol 3-phosphate. Acyl phosphate + sn-Glycerol 3-phosphate <=> 1-Acyl-sn-glycerol 3-phosphate + Orthophosphate (R12241, EC 2.3.1.275). Catalysed by acyl phosphate:glycerol-3-phosphate acyltransferase: ECA3591.
  Phosphatidylserine => 2-Acyl-sn-glycero-3-phosphoserine. Phosphatidylserine + H2O <=> 2-Acyl-sn-glycero-3-phosphoserine + Fatty acid (R04034, EC 3.1.1.32). Catalysed by phospholipase A1/A2: pldA.
  Phosphatidylethanolamine => 1-Acyl-sn-glycero-3-phosphoethanolamine. Phosphatidylethanolamine + H2O <=> 1-Acyl-sn-glycero-3-phosphoethanolamine + Fatty acid (R02053, EC 3.1.1.4). Catalysed by phospholipase A1/A2: pldA.
  sn-Glycero-3-phosphoethanolamine => Ethanolamine + sn-Glycerol 3-phosphate. sn-Glycero-3-phosphoethanolamine + H2O <=> Ethanolamine + sn-Glycerol 3-phosphate (R01470, EC 3.1.4.46). Catalysed by glycerophosphoryl diester phosphodiesterase: glpQ, ugpQ, ECA2428.
  Phosphatidylethanolamine => 2-Acyl-sn-glycero-3-phosphoethanolamine. Phosphatidylethanolamine + H2O <=> 2-Acyl-sn-glycero-3-phosphoethanolamine + Fatty acid (R02054, EC 3.1.1.32). Catalysed by phospholipase A1/A2: pldA.
  2-Acyl-sn-glycero-3-phosphoethanolamine => Phosphatidylethanolamine. Acyl-[acyl-carrier protein] + 2-Acyl-sn-glycero-3-phosphoethanolamine <=> Acyl-carrier protein + Phosphatidylethanolamine (R04864, EC 2.3.1.40). Catalysed by acyl-[acyl-carrier-protein]-phospholipid O-acyltransferase / long-chain-fatty-acid--[acyl-carrier-protein] ligase: aas (ECA3641).
  CDP-diacylglycerol => Phosphatidate. CDP-diacylglycerol + H2O <=> CMP + Phosphatidate (R01797, EC 3.6.1.26). Catalysed by CDP-diacylglycerol pyrophosphatase: cdh (ECA1560).
  CDP-diacylglycerol => Phosphatidylglycerophosphate. CDP-diacylglycerol + sn-Glycerol 3-phosphate <=> CMP + Phosphatidylglycerophosphate (R01801, EC 2.7.8.5). Catalysed by CDP-diacylglycerol---glycerol-3-phosphate 3-phosphatidyltransferase: pgsA (ECA2880).
  Phosphatidylglycerophosphate => Phosphatidylglycerol. Phosphatidylglycerophosphate + H2O <=> Phosphatidylglycerol + Orthophosphate (R02029, EC 3.1.3.27). Catalysed by phosphatidylglycerophosphatase A: pgpA (ECA1130); phosphatidylglycerophosphatase B: pgpB (ECA1944); phosphatidylglycerophosphatase C: ECA3261.
  Phosphatidylglycerol => Cardiolipin. 2 Phosphatidylglycerol <=> Cardiolipin + Glycerol (R07390, EC 2.7.8.-). Catalysed by cardiolipin synthase A/B: cls (ECA2318).

[Other genes on the map]
  pldB (ECA4169): lysophospholipase L2 [K01048; EC 3.1.1.5]

This pathway is Glycerophospholipid metabolism - Pectobacterium atrosepticum SCRI1043.
KEGG pathway eca00564
Class: Metabolism > Lipid metabolism

[Modules complete in this genome]
  Phosphatidylethanolamine (PE) biosynthesis, PA => PS => PE (M00093)
